One subsystem of 1610491.6 (emmamglass/ProbioticsAndWomensHealth), a genome-scale metabolic model of Lampropedia cohaerens: 8 reactions and 7 genes.
The model file names no subsystems; reactions are grouped by the subsystem or pathway that their identifiers have in BiGG, VMH, KEGG or MetaCyc, so a group may be only a fragment of its pathway.
Gene identifiers with a prefix, such as lbq:CKQ53_00900, appear to be sequence matches in KEGG and can belong to other species.

1. Udpglucose:D-Glucose-6-Phosphate 1-Alpha-D-Glucosyltransferase, Nucleus, EC 2.4.1.15
   6-O-phosphonato-alpha-D-glucopyranose + UDP-glucose ⇌ Trehalose 6-phosphate + UDP  (cytosol)
   Genes: lbq:CKQ53_00900

2. R06228, EC 3.1.3.12
   H2O + Trehalose 6-phosphate ⇌ TRHL + Phosphate  (cytosol)
   Genes: zpl:ZBT109_1551

3. beta-D-Glucose 1-phosphate 1,6-phosphomutase, EC 5.4.2.6
   beta-D-Glucose 1-phosphate ⇌ beta-D-Glucose 6-phosphate  (cytosol)
   Genes: cbut:ATN24_19360

4. D-Glucoside glucohydrolase, EC 3.2.1.21
   D-Glucoside + H2O ⇌ D-Glucose + ROH  (cytosol)
   Genes: lxy:O159_27230

5. Cellobiose Glucohydrolase, EC 3.2.1.21
   CELB + H2O ⇌ 2 beta-D-Glucose  (cytosol)
   Genes: lxy:O159_27230

6. maltose glucohydrolase, EC 3.2.1.20
   Maltose + H2O ⇌ 2 ALPHA-D-GLUCOSE  (cytosol)
   Genes: dco:SAMEA4475696_1400 or ane:AN27039_2097

7. R06088, EC 3.2.1.20, 3.2.1.26, 3.2.1.48
   H2O + Sucrose ⇌ FRUCTOSE + ALPHA-D-GLUCOSE  (cytosol)
   Genes: dco:SAMEA4475696_1400 or ane:AN27039_2097

8. UDP glucuronic epimerase, EC 5.1.3.6
   UDPglucuronate ⇌ UDPgalacturonate  (cytosol)
   Genes: deo:CAY53_10930

Genes: lbq:CKQ53_00900, cbut:ATN24_19360, lxy:O159_27230, dco:SAMEA4475696_1400, ane:AN27039_2097, deo:CAY53_10930, zpl:ZBT109_1551

Subsystem: Starch and sucrose metabolism